Path2Models BMID000000142163: Aminoacyl-tRNA biosynthesis
Organism: Turneriella parva (strain ATCC BAA-1111 / DSM 21527 / NCTC 11395 / H)
23 reactions and 26 genes.
The model assigns no subsystems; reactions are grouped by the KEGG pathway of their KEGG reaction, so a group may be only a fragment of its pathway. Arrows are two-way because the pipeline did not curate directions.

- (6S)-5,6,7,8-tetrahydrofolate + N-formylmethionyl-tRNA(fMet) <-> 10-formyltetrahydrofolate(2-) + Met-tRNA(Met) in the intracellular. 10-Formyltetrahydrofolate:L-methionyl-tRNA N-formyltransferase (EC 2.1.2.9), encoded by Turpa_2063.
- H(+) + diphosphate(3-) + AMP + Met-tRNA(Met) <-> ATP + L-methionine zwitterion + tRNA(Met) in the intracellular. L-Methionine:tRNAMet ligase (AMP-forming) (EC 6.1.1.10), encoded by Turpa_3213.
- H(+) + ATP + L-cysteine zwitterion + tRNA(Cys) <-> diphosphate(3-) + AMP + L-cysteinyl-tRNA(Cys) in the intracellular. L-Cysteine:tRNA(Cys) ligase (AMP-forming) (EC 6.1.1.16), encoded by Turpa_0625.
- ATP + L-glutamate + tRNA(Glu) <-> diphosphate(3-) + AMP + L-glutamyl-tRNA(Glu) in the intracellular. L-glutamate:tRNA(Glu) ligase (AMP-forming) (EC 6.1.1.17, 6.1.1.24), encoded by Turpa_1783 or Turpa_0205.
- H2O + ATP + L-glutamine zwitterion + L-glutamyl-tRNA(Glu) <-> 2 H(+) + ADP + L-glutamate + Gln-tRNA(Gln) + phosphate in the intracellular. Glu-tRNA(Gln):L-glutamine amido-ligase(ADP-forming) (EC 6.3.5.7), encoded by Turpa_0355 or Turpa_0521 or Turpa_2947.
- H(+) + ATP + tRNA(Gln) + L-glutamate <-> diphosphate(3-) + AMP + L-glutamyl-tRNA(Glu) in the intracellular. L-Glutamate:tRNA(Gln) ligase (AMP-forming) (EC 6.1.1.24), encoded by Turpa_0205.
- H(+) + diphosphate(3-) + AMP + L-isoleucyl-tRNA(Ile) <-> L-isoleucine zwitterion + ATP + tRNA(Ile) in the intracellular. L-Isoleucine:tRNA(Ile) ligase (AMP-forming) (EC 6.1.1.5), encoded by Turpa_3209.
- H(+) + diphosphate(3-) + AMP + L-histidyl-tRNA(His) <-> L-histidine zwitterion + ATP + tRNA(His) in the intracellular. L-Histidine:tRNA(His) ligase (AMP-forming) (EC 6.1.1.21), encoded by Turpa_0353.
- H(+) + diphosphate(3-) + AMP + L-phenylalanyl-tRNA(Phe) <-> ATP + tRNA(Phe) + L-phenylalanine in the intracellular. L-Phenylalanine:tRNA(Ala) ligase (AMP-forming) (EC 6.1.1.20), encoded by Turpa_2272 or Turpa_2273.
- 2 H(+) + diphosphate(3-) + AMP + Arg-tRNA(Arg) <-> ATP + L-argininium(1+) + tRNA(Arg) in the intracellular. L-Arginine:tRNA(Arg) ligase (AMP-forming) (EC 6.1.1.19), encoded by Turpa_0158.
- H(+) + diphosphate(3-) + AMP + glycyl-tRNA(Gly) <-> glycine + ATP + tRNA(Gly) in the intracellular. glycine:tRNA(Gly) ligase (AMP-forming) (EC 6.1.1.14), encoded by Turpa_2180 or Turpa_2790.
- ATP + L-aspartate(1-) + tRNA(Asp) <-> diphosphate(3-) + AMP + L-aspartyl-tRNA(Asn) in the intracellular. L-Aspartate:tRNA(Asp) ligase (AMP-forming) (EC 6.1.1.12, 6.1.1.23), encoded by Turpa_3647.
- H2O + ATP + L-glutamine zwitterion + L-aspartyl-tRNA(Asn) <-> 2 H(+) + ADP + L-glutamate + Asn-tRNA(Asn) + phosphate in the intracellular. Asp-tRNA(Asn):L-glutamine amido-ligase (ADP-forming) (EC 6.3.5.6), encoded by Turpa_0355 or Turpa_0521 or Turpa_2947.
- H(+) + diphosphate(3-) + AMP + L-seryl-tRNA(Ser) <-> ATP + L-serine + tRNA(Ser) in the intracellular. L-Serine:tRNA(Ser) ligase (AMP-forming) (EC 6.1.1.11), encoded by Turpa_0505.
- H(+) + ATP + L-serine + tRNA(Sec) <-> diphosphate(3-) + AMP + L-seryl-tRNA(Sec) in the intracellular. L-serine:tRNASec ligase (AMP-forming) (EC 6.1.1.11), encoded by Turpa_0505.
- H(+) + diphosphate(3-) + AMP + L-valyl-tRNA(Val) <-> L-valine zwitterion + ATP + tRNA(Val) in the intracellular. L-Valine:tRNAVal ligase (AMP-forming) (EC 6.1.1.9), encoded by Turpa_0146.
- H(+) + diphosphate(3-) + AMP + Ala-tRNA(Ala) <-> ATP + L-alanine zwitterion + tRNA(Ala) in the intracellular. L-Alanine:tRNA(Ala) ligase (AMP-forming) (EC 6.1.1.7), encoded by Turpa_2578.
- H(+) + ATP + L-lysinium(1+) + MNXM95609 <-> diphosphate(3-) + AMP + L-lysyl-tRNA(Lys) in the intracellular. L-Lysine:tRNALys ligase (AMP-forming) (EC 6.1.1.6), encoded by Turpa_0278 or Turpa_2174.
- H(+) + diphosphate(3-) + AMP + Leu-tRNA(Leu) <-> L-leucine zwitterion + ATP + tRNA(Leu) in the intracellular. L-Leucine:tRNA(Leu) ligase (AMP-forming) (EC 6.1.1.4), encoded by Turpa_0238.
- H(+) + diphosphate(3-) + AMP + L-threonyl-tRNA(Thr) <-> L-threonine zwitterion + ATP + tRNA(Thr) in the intracellular. L-Threonine:tRNA(Thr) ligase (AMP-forming) (EC 6.1.1.3), encoded by Turpa_0699.
- H(+) + diphosphate(3-) + AMP + L-tryptophyl-tRNA(Trp) <-> ATP + tRNA(Trp) + L-tryptophan zwitterion in the intracellular. L-Tryptophan -tRNA(Trp) ligase (AMP-forming) (EC 6.1.1.2), encoded by Turpa_3838.
- H(+) + diphosphate(3-) + AMP + L-tyrosyl-tRNA(Tyr) <-> ATP + L-tyrosine zwitterion + tRNA(Tyr) in the intracellular. L-Tyrosine:tRNA(Tyr) ligase (AMP-forming) (EC 6.1.1.1), encoded by Turpa_3126.
- H(+) + diphosphate(3-) + AMP + L-prolyl-tRNA(Pro) <-> L-proline + ATP + tRNA(Pro) in the intracellular. L-proline:tRNA(Pro) ligase (AMP-forming) (EC 6.1.1.15), encoded by Turpa_2046.